1496.6006.PATRIC.KEGGprot.bhi (csbl/cdifficile_diet_interactions): Tryptophan metabolism
Organism: an organism or community that the file does not name
10 reactions and 11 genes.
The model file names no subsystems; reactions are grouped by the subsystem or pathway that their identifiers have in BiGG, VMH, KEGG or MetaCyc, so a group may be only a fragment of its pathway.
Gene identifiers with a prefix, such as fbt:D770_25305, appear to be sequence matches in KEGG and can belong to other species.

- Indole-3-acetamide + H2O → Indoleacetate + NH3 in the cytosol. Indole Acetamide Hydrolase (EC 3.5.1.4), encoded by fbt:D770_25305 or lagg:B0E33_10030 or vei:Veis_0353.
- 3-Indoleacetonitrile + 2 H2O ⇌ NH3 + Indoleacetate in the cytosol. 3-Indoleacetonitrile aminohydrolase (EC 3.5.5.1), encoded by lrs:PX52LOC_04805 or cdf:CD630_28420.
- Indoleacetaldehyde + H2O + NAD ⇌ NADH + 2 H+ + Indoleacetate in the cytosol. Indole-3-acetaldehyde:NAD+ oxidoreductase (EC 1.2.1.3), encoded by cdf:CD630_22060.
- o-Aminomuconate + H2O → 4-Oxalocrotonate + NH3 in the cytosol. 2-Aminomuconate Aminohydrolase (EC 3.5.99.5), encoded by mau:Micau_4936 or sufl:FIL70_14010.
- Serotonin + Acetyl-CoA → N-Acetylserotonin + CoA + H+ in the cytosol. Acetyl-CoA:aralkylamine N-acetyltransferase (EC 2.3.1.87), encoded by pprf:DPRO_3122.
- 2 3-Hydroxyanthranilate + 4 O2 → 2 O2- + Cinnavalininate + 2 H2O2 + 2 H+ in the cytosol. Hydorogen-peroxide:hydrogen-peroxide oxidoreductase (EC 1.11.1.21, 1.11.1.6), encoded by rsa:RSal33209_0845.
- N-Formylkynurenine + H2O ⇌ L-Kynurenine + Formate + H+ in the cytosol. Arylformamidase (EC 3.5.1.9), encoded by pdc:CDIF630_02175.
- 5-Hydroxy-N-formylkynurenine + H2O ⇌ 5-Hydroxykynurenine + Formate + H+ in the cytosol. Aryl-formylamine amidohydrolase (EC 3.5.1.9), encoded by pdc:CDIF630_02175.
- Formylanthranilate + H2O ⇌ Formate + H+ + Anthranilate in the cytosol. N-Formylanthranilate amidohydrolase (EC 3.5.1.9), encoded by pdc:CDIF630_02175.
- 5-Hydroxyindoleacetaldehyde + H2O + NAD ⇌ 5-Hydroxyindoleacetate + NADH + 2 H+ in the cytosol. 5-Hydroxyindoleacetaldehyde:NAD+ oxidoreductase (EC 1.2.1.3), encoded by cdf:CD630_22060.